modelSCE_COL (edkerk/pcSecYeastSpecies): Transport (part 19 of 50)
Organism: Saccharomyces cerevisiae S288C
9744 reactions and 290 genes.
The model file names no subsystems; reactions are grouped by the subsystem or pathway that their identifiers have in BiGG, VMH, KEGG or MetaCyc, so a group may be only a fragment of its pathway.

reaction | equation | compartment | EC | gene rule | PMID
r_2175_complex_formation | YDL015C_folding [endoplasmic reticulum membrane] → r_2175_complex [cytoplasm] | several | - | - | -
r_2176_complex_formation | YDL015C_folding [endoplasmic reticulum membrane] → r_2176_complex [cytoplasm] | several | - | - | -
r_2177_complex_formation | YDL015C_folding [endoplasmic reticulum membrane] → r_2177_complex [cytoplasm] | several | - | - | -
r_2178_complex_formation | YDL015C_folding [endoplasmic reticulum membrane] → r_2178_complex [cytoplasm] | several | - | - | -
r_2179_complex_formation | YDL015C_folding [endoplasmic reticulum membrane] → r_2179_complex [cytoplasm] | several | - | - | -
r_2180_complex_formation | YDL015C_folding [endoplasmic reticulum membrane] → r_2180_complex [cytoplasm] | several | - | - | -
r_2181_complex_formation | YDL015C_folding [endoplasmic reticulum membrane] → r_2181_complex [cytoplasm] | several | - | - | -
YDL024C_co_translation_TC_sec_SPC_complex: YDL024C Signal peptidase | H2O [cytoplasm] + YDL024C_translocate_3 [cytoplasm] → YDL024C [endoplasmic reticulum] + YDL024C_sp [endoplasmic reticulum] | several | - | - | -
YDL024C_export_sp_to_c: YDL024C_export sp to cytosol | YDL024C_sp [endoplasmic reticulum] → YDL024C_sp [cytoplasm] | several | - | - | -
YDL024C_ERADL_sec_Sbh1p_Sss1p_Ssh1p_Cdc48p_Ubx2p_Ufd1p_Npl4p_complex: YDL024C_M9_Survaliancecplx formation of misfoled protein_Yos9p_Hrd1p_Hrd3p | 8 Ubiquitin_for_Transfer [cytoplasm] + YDL024C_M9_misf_G5 [endoplasmic reticulum] → 8 Ubiquitin [cytoplasm] + YDL024C_M9_misf_G6 [cytoplasm] | several | - | - | -
YDL024C_ERAD7A_sec_Dsk2p_Rad23p_Png1p_Uba1p_complex: YDL024C M9 ERAD sec Dsk2p Rad23p Png1p Uba1p complex | YDL024C_M9_misf_G6 [cytoplasm] → 22 N-acetyl-alpha-D-glucosamine 1-phosphate [cytoplasm] + 77 D-mannose [endoplasmic reticulum] + YDL024C_misfolding [cytoplasm] | several | - | - | -
YDL024C_COPII_ERGL_sec_Sec13p_Sec31p_Sec16p_Sed4p_Sec5p_Sec17p_complex: YDL024C_M8_COPII_common_ERGLA_Sec12p_Sar1p_Sec23p_Sec24p_Erv29p COPII formation | YDL024C_M8_COP_coated [endoplasmic reticulum] → YDL024C_M8_COP_coated [cytoplasm] | several | - | - | -
YDL024C_COPII_ERGL_sec_Ypt1p_Uso1p_bug1p_Bet3p_Bet5p_Trs20p_Trs23p_Trs31p_Trs33p_complex: YDL024C_M8_COPII_common_ERGLA_Ypt1p_Uso1p_bug1p_Bet3p_Bet5p_Trs20p_Trs23p_Trs31p_Trs33p COPII fusion | H2O [cytoplasm] + GTP [cytoplasm] + YDL024C_M8_COP_coated [cytoplasm] → H+ [cytoplasm] + phosphate [cytoplasm] + GDP [cytoplasm] + YDL024C_M8 [Golgi] | several | - | - | -
YDL024C_CPYI_sec_Gga1p_Gga2p_Arf1p_Apl4p_Apl2p_Apm1p_Aps1p_Chc1p_Clc1p_Pep12p_Vps45p_Vps5p_Swa2p_complex: YDL024C M8 GNG G4 mature CPYI Gga1p Gga2p Arf1p Apl4p Apl2p Apm1p Aps1p Chc1p Clc1p Pep12p Vps45p Vps5p Swa2p | 4 H2O [cytoplasm] + 4 GTP [cytoplasm] + YDL024C_M8_GNG_G4_mature [Golgi] → 4 H+ [cytoplasm] + 4 phosphate [cytoplasm] + 4 GDP [cytoplasm] + YDL024C_M8_GNG_G4_mature_CPY_G1 [vacuole] | several | - | - | -
YDL024C_CPYII_sec_Vps4p_Vps27p_Apl6p_Aps3p_Apm3p_Apl5p_Vam3p_complex: YDL024C M8 GNG G4 mature CPYII Vps4p Vps27p Apl6p Aps3p Apm3p Apl5p Vam3p | H2O [cytoplasm] + ATP [cytoplasm] + YDL024C_M8_GNG_G4_mature_CPY_G1 [vacuole] → H+ [cytoplasm] + phosphate [cytoplasm] + ADP [cytoplasm] + YDL024C_folding [vacuole] | several | - | - | -
r_2064_complex_formation | YDL024C_folding [vacuole] → r_2064_complex [cytoplasm] | several | - | - | -
r_4216_fwd_complex_formation | YDL024C_folding [vacuole] → r_4216_fwd_complex [cytoplasm] | several | - | - | -
r_4216_rvs_complex_formation | YDL024C_folding [vacuole] → r_4216_rvs_complex [cytoplasm] | several | - | - | -
YDL042C_importing_n: Importing YDL042C into n | YDL042C_peptide [cytoplasm] → YDL042C_peptide [nucleus] | several | - | - | -
YDL042C_subunit_export_n: export YDL042C subunit from n | YDL042C_subunit [nucleus] → YDL042C_subunit [cytoplasm] | several | - | - | -
YDL052C_co_translation_TC_sec_SPC_complex: YDL052C Signal peptidase | H2O [cytoplasm] + YDL052C_translocate_3 [cytoplasm] → YDL052C [endoplasmic reticulum] + YDL052C_sp [endoplasmic reticulum] | several | - | - | -
YDL052C_export_sp_to_c: YDL052C_export sp to cytosol | YDL052C_sp [endoplasmic reticulum] → YDL052C_sp [cytoplasm] | several | - | - | -
YDL052C_ERADM_sec_Sbh1p_Sss1p_Ssh1p_Cdc48p_Ubx2p_Ufd1p_Npl4p_complex | 8 Ubiquitin_for_Transfer [cytoplasm] + YDL052C_misf_G5 [endoplasmic reticulum] → 8 Ubiquitin [cytoplasm] + YDL052C_misf_G6 [cytoplasm] | several | - | - | -
YDL052C_COPII_ERGL_sec_Sec13p_Sec31p_Sec16p_Sed4p_Sec5p_Sec17p_complex: YDL052C_COPII_common_ERGLA_Sec12p_Sar1p_Sec23p_Sec24p_Erv29p COPII formation | YDL052C_COP_coated [endoplasmic reticulum] → YDL052C_COP_coated [cytoplasm] | several | - | - | -
YDL052C_COPII_ERGL_sec_Ypt1p_Uso1p_bug1p_Bet3p_Bet5p_Trs20p_Trs23p_Trs31p_Trs33p_complex: YDL052C_COPII_common_ERGLA_Ypt1p_Uso1p_bug1p_Bet3p_Bet5p_Trs20p_Trs23p_Trs31p_Trs33p COPII fusion | H2O [cytoplasm] + GTP [cytoplasm] + YDL052C_COP_coated [cytoplasm] → H+ [cytoplasm] + phosphate [cytoplasm] + GDP [cytoplasm] + YDL052C [Golgi] | several | - | - | -
YDL052C_GLER_COPI_formation_sec_Arf1p_Gea1p_Gea2p_Rer1p_Erd2p_Cop1p_Sec26p_Sec27p_Sec21p_Ret2p_Sec28p_Ret3p_complex: YDL052C mature GLER COPI formation Arf1p Gea1p Gea2p Rer1p Erd2p Cop1p Sec26p Sec27p Sec21p Ret2p Sec28p Ret3p | 2 H2O [cytoplasm] + 2 GTP [cytoplasm] + YDL052C_mature [Golgi] → 2 H+ [cytoplasm] + 2 phosphate [cytoplasm] + 2 GDP [cytoplasm] + YDL052C_mature_COPI_G1 [cytoplasm] | several | - | - | -
YDL052C_GLER_COPI_uncoating_and_fission_sec_Rer1p_Ret2p_Cop1p_Sec27p_Sec21p_Bet1p_complex: YDL052C mature GLER COPI uncoating and fission Rer1p Ret2p Cop1p Sec27p Sec21p Bet1p | YDL052C_mature_COPI_G1 [cytoplasm] → YDL052C_mature [endoplasmic reticulum] | several | - | - | -
YDL066W_importing_m: Importing YDL066W into m | YDL066W_peptide [cytoplasm] → YDL066W_peptide [mitochondrion] | several | - | - | -
YDL066W_subunit_export_m: export YDL066W subunit from m | YDL066W_subunit [mitochondrion] → YDL066W_subunit [cytoplasm] | several | - | - | -
YDL067C_importing_m: Importing YDL067C into m | YDL067C_peptide [cytoplasm] → YDL067C_peptide [mitochondrion] | several | - | - | -
YDL067C_subunit_export_m: export YDL067C subunit from m | YDL067C_subunit [mitochondrion] → YDL067C_subunit [cytoplasm] | several | - | - | -
YDL078C_importing_p: Importing YDL078C into p | YDL078C_peptide [cytoplasm] → YDL078C_peptide [peroxisome] | several | - | - | -
YDL078C_subunit_export_p: export YDL078C subunit from p | YDL078C_subunit [peroxisome] → YDL078C_subunit [cytoplasm] | several | - | - | -
YDL080C_importing_n: Importing YDL080C into n | YDL080C_peptide [cytoplasm] → YDL080C_peptide [nucleus] | several | - | - | -
YDL080C_subunit_export_n: export YDL080C subunit from n | YDL080C_subunit [nucleus] → YDL080C_subunit [cytoplasm] | several | - | - | -
YDL085W_importing_m: Importing YDL085W into m | YDL085W_peptide [cytoplasm] → YDL085W_peptide [mitochondrion] | several | - | - | -
YDL085W_subunit_export_m: export YDL085W subunit from m | YDL085W_subunit [mitochondrion] → YDL085W_subunit [cytoplasm] | several | - | - | -
YDL093W_Post_translation_PSTA_sec_BIP_NEFS_complex | 19 H2O [cytoplasm] + 19 ATP [cytoplasm] + YDL093W_translocate_3 [cytoplasm] → 19 H+ [cytoplasm] + 19 phosphate [cytoplasm] + 19 ADP [cytoplasm] + YDL093W [endoplasmic reticulum] | several | - | - | -
YDL093W_ERADM_sec_Sbh1p_Sss1p_Ssh1p_Cdc48p_Ubx2p_Ufd1p_Npl4p_complex: YDL093W M9 ERADM sec Sbh1p Sss1p Ssh1p Cdc48p Ubx2p Ufd1p Npl4p complex | 8 Ubiquitin_for_Transfer [cytoplasm] + YDL093W_M9_misf_G5 [endoplasmic reticulum] → 8 Ubiquitin [cytoplasm] + YDL093W_M9_misf_G6 [cytoplasm] | several | - | - | -
YDL093W_ERAD7A_sec_Dsk2p_Rad23p_Png1p_Uba1p_complex: YDL093W M9 ERAD sec Dsk2p Rad23p Png1p Uba1p complex | YDL093W_M9_misf_G6 [cytoplasm] → 8 N-acetyl-alpha-D-glucosamine 1-phosphate [cytoplasm] + 28 D-mannose [endoplasmic reticulum] + YDL093W_misfolding [cytoplasm] | several | - | - | -
YDL093W_COPII_ERGL_sec_Sec13p_Sec31p_Sec16p_Sed4p_Sec5p_Sec17p_complex: YDL093W_M8_COPII_common_ERGLA_Sec12p_Sar1p_Sec23p_Sec24p_Erv29p COPII formation | YDL093W_M8_COP_coated [endoplasmic reticulum] → YDL093W_M8_COP_coated [cytoplasm] | several | - | - | -
YDL093W_COPII_ERGL_sec_Ypt1p_Uso1p_bug1p_Bet3p_Bet5p_Trs20p_Trs23p_Trs31p_Trs33p_complex: YDL093W_M8_COPII_common_ERGLA_Ypt1p_Uso1p_bug1p_Bet3p_Bet5p_Trs20p_Trs23p_Trs31p_Trs33p COPII fusion | H2O [cytoplasm] + GTP [cytoplasm] + YDL093W_M8_COP_coated [cytoplasm] → H+ [cytoplasm] + phosphate [cytoplasm] + GDP [cytoplasm] + YDL093W_M8 [Golgi] | several | - | - | -
YDL093W_GLER_COPI_formation_sec_Arf1p_Gea1p_Gea2p_Rer1p_Erd2p_Cop1p_Sec26p_Sec27p_Sec21p_Ret2p_Sec28p_Ret3p_complex: YDL093W M8 GNG G4 mature GLER COPI formation Arf1p Gea1p Gea2p Rer1p Erd2p Cop1p Sec26p Sec27p Sec21p Ret2p Sec28p Ret3p | 2 H2O [cytoplasm] + 2 GTP [cytoplasm] + YDL093W_M8_GNG_G4_mature [Golgi] → 2 H+ [cytoplasm] + 2 phosphate [cytoplasm] + 2 GDP [cytoplasm] + YDL093W_M8_GNG_G4_mature_COPI_G1 [cytoplasm] | several | - | - | -
YDL093W_GLER_COPI_uncoating_and_fission_sec_Rer1p_Ret2p_Cop1p_Sec27p_Sec21p_Bet1p_complex: YDL093W M8 GNG G4 mature GLER COPI uncoating and fission Rer1p Ret2p Cop1p Sec27p Sec21p Bet1p | YDL093W_M8_GNG_G4_mature_COPI_G1 [cytoplasm] → YDL093W_mature [endoplasmic reticulum] | several | - | - | -
YDL093W_GLER3_Final_demand: YDL093W_M8_GNG_G4_mature_GLER3_final demand | YDL093W_mature [endoplasmic reticulum] → YDL093W_folding [endoplasmic reticulum membrane] | several | - | - | -
r_0362_2_complex_formation | YDL093W_folding [endoplasmic reticulum membrane] → r_0362_2_complex [cytoplasm] | several | - | - | -
YDL095W_Post_translation_PSTA_sec_BIP_NEFS_complex | 20 H2O [cytoplasm] + 20 ATP [cytoplasm] + YDL095W_translocate_3 [cytoplasm] → 20 H+ [cytoplasm] + 20 phosphate [cytoplasm] + 20 ADP [cytoplasm] + YDL095W [endoplasmic reticulum] | several | - | - | -
YDL095W_ERADM_sec_Sbh1p_Sss1p_Ssh1p_Cdc48p_Ubx2p_Ufd1p_Npl4p_complex: YDL095W M9 ERADM sec Sbh1p Sss1p Ssh1p Cdc48p Ubx2p Ufd1p Npl4p complex | 8 Ubiquitin_for_Transfer [cytoplasm] + YDL095W_M9_misf_G5 [endoplasmic reticulum] → 8 Ubiquitin [cytoplasm] + YDL095W_M9_misf_G6 [cytoplasm] | several | - | - | -
YDL095W_ERAD7A_sec_Dsk2p_Rad23p_Png1p_Uba1p_complex: YDL095W M9 ERAD sec Dsk2p Rad23p Png1p Uba1p complex | YDL095W_M9_misf_G6 [cytoplasm] → 6 N-acetyl-alpha-D-glucosamine 1-phosphate [cytoplasm] + 21 D-mannose [endoplasmic reticulum] + YDL095W_misfolding [cytoplasm] | several | - | - | -
YDL095W_COPII_ERGL_sec_Sec13p_Sec31p_Sec16p_Sed4p_Sec5p_Sec17p_complex: YDL095W_M8_COPII_common_ERGLA_Sec12p_Sar1p_Sec23p_Sec24p_Erv29p COPII formation | YDL095W_M8_COP_coated [endoplasmic reticulum] → YDL095W_M8_COP_coated [cytoplasm] | several | - | - | -
YDL095W_COPII_ERGL_sec_Ypt1p_Uso1p_bug1p_Bet3p_Bet5p_Trs20p_Trs23p_Trs31p_Trs33p_complex: YDL095W_M8_COPII_common_ERGLA_Ypt1p_Uso1p_bug1p_Bet3p_Bet5p_Trs20p_Trs23p_Trs31p_Trs33p COPII fusion | H2O [cytoplasm] + GTP [cytoplasm] + YDL095W_M8_COP_coated [cytoplasm] → H+ [cytoplasm] + phosphate [cytoplasm] + GDP [cytoplasm] + YDL095W_M8 [Golgi] | several | - | - | -
YDL095W_GLER_COPI_formation_sec_Arf1p_Gea1p_Gea2p_Rer1p_Erd2p_Cop1p_Sec26p_Sec27p_Sec21p_Ret2p_Sec28p_Ret3p_complex: YDL095W M8 GNG G4 mature GLER COPI formation Arf1p Gea1p Gea2p Rer1p Erd2p Cop1p Sec26p Sec27p Sec21p Ret2p Sec28p Ret3p | 2 H2O [cytoplasm] + 2 GTP [cytoplasm] + YDL095W_M8_GNG_G4_mature [Golgi] → 2 H+ [cytoplasm] + 2 phosphate [cytoplasm] + 2 GDP [cytoplasm] + YDL095W_M8_GNG_G4_mature_COPI_G1 [cytoplasm] | several | - | - | -
YDL095W_GLER_COPI_uncoating_and_fission_sec_Rer1p_Ret2p_Cop1p_Sec27p_Sec21p_Bet1p_complex: YDL095W M8 GNG G4 mature GLER COPI uncoating and fission Rer1p Ret2p Cop1p Sec27p Sec21p Bet1p | YDL095W_M8_GNG_G4_mature_COPI_G1 [cytoplasm] → YDL095W_mature [endoplasmic reticulum] | several | - | - | -
YDL095W_GLER3_Final_demand: YDL095W_M8_GNG_G4_mature_GLER3_final demand | YDL095W_mature [endoplasmic reticulum] → YDL095W_folding [endoplasmic reticulum membrane] | several | - | - | -
YDL120W_importing_m: Importing YDL120W into m | YDL120W_peptide [cytoplasm] → YDL120W_peptide [mitochondrion] | several | - | - | -
YDL120W_subunit_export_m: export YDL120W subunit from m | YDL120W_subunit [mitochondrion] → YDL120W_subunit [cytoplasm] | several | - | - | -
YDL131W_importing_m: Importing YDL131W into m | YDL131W_peptide [cytoplasm] → YDL131W_peptide [mitochondrion] | several | - | - | -
YDL131W_subunit_export_m: export YDL131W subunit from m | YDL131W_subunit [mitochondrion] → YDL131W_subunit [cytoplasm] | several | - | - | -
YDL142C_importing_m: Importing YDL142C into m | YDL142C_peptide [cytoplasm] → YDL142C_peptide [mitochondrion] | several | - | - | -
YDL142C_subunit_export_m: export YDL142C subunit from m | YDL142C_subunit [mitochondrion] → YDL142C_subunit [cytoplasm] | several | - | - | -
YDL171C_importing_m: Importing YDL171C into m | YDL171C_peptide [cytoplasm] → YDL171C_peptide [mitochondrion] | several | - | - | -
YDL171C_subunit_export_m: export YDL171C subunit from m | YDL171C_subunit [mitochondrion] → YDL171C_subunit [cytoplasm] | several | - | - | -
YDL174C_importing_m: Importing YDL174C into m | YDL174C_peptide [cytoplasm] → YDL174C_peptide [mitochondrion] | several | - | - | -
YDL174C_subunit_export_m: export YDL174C subunit from m | YDL174C_subunit [mitochondrion] → YDL174C_subunit [cytoplasm] | several | - | - | -
YDL178W_importing_m: Importing YDL178W into m | YDL178W_peptide [cytoplasm] → YDL178W_peptide [mitochondrion] | several | - | - | -
YDL178W_subunit_export_m: export YDL178W subunit from m | YDL178W_subunit [mitochondrion] → YDL178W_subunit [cytoplasm] | several | - | - | -
YDL198C_importing_m: Importing YDL198C into m | YDL198C_peptide [cytoplasm] → YDL198C_peptide [mitochondrion] | several | - | - | -
YDL198C_subunit_export_m: export YDL198C subunit from m | YDL198C_subunit [mitochondrion] → YDL198C_subunit [cytoplasm] | several | - | - | -
YDL205C_importing_n: Importing YDL205C into n | YDL205C_peptide [cytoplasm] → YDL205C_peptide [nucleus] | several | - | - | -
YDL205C_subunit_export_n: export YDL205C subunit from n | YDL205C_subunit [nucleus] → YDL205C_subunit [cytoplasm] | several | - | - | -
YDL210W_Post_translation_PSTA_sec_BIP_NEFS_complex | 14 H2O [cytoplasm] + 14 ATP [cytoplasm] + YDL210W_translocate_3 [cytoplasm] → 14 H+ [cytoplasm] + 14 phosphate [cytoplasm] + 14 ADP [cytoplasm] + YDL210W [endoplasmic reticulum] | several | - | - | -
YDL210W_ERADL_sec_Sbh1p_Sss1p_Ssh1p_Cdc48p_Ubx2p_Ufd1p_Npl4p_complex: YDL210W_Survaliancecplx formation of misfoled protein_Yos9p_Hrd1p_Hrd3p | 8 Ubiquitin_for_Transfer [cytoplasm] + YDL210W_misf_G5 [endoplasmic reticulum] → 8 Ubiquitin [cytoplasm] + YDL210W_misf_G6 [cytoplasm] | several | - | - | -
YDL210W_COPII_ERGL_sec_Sec13p_Sec31p_Sec16p_Sed4p_Sec5p_Sec17p_complex: YDL210W_COPII_common_ERGLA_Sec12p_Sar1p_Sec23p_Sec24p_Erv29p COPII formation | YDL210W_COP_coated [endoplasmic reticulum] → YDL210W_COP_coated [cytoplasm] | several | - | - | -
YDL210W_COPII_ERGL_sec_Ypt1p_Uso1p_bug1p_Bet3p_Bet5p_Trs20p_Trs23p_Trs31p_Trs33p_complex: YDL210W_COPII_common_ERGLA_Ypt1p_Uso1p_bug1p_Bet3p_Bet5p_Trs20p_Trs23p_Trs31p_Trs33p COPII fusion | H2O [cytoplasm] + GTP [cytoplasm] + YDL210W_COP_coated [cytoplasm] → H+ [cytoplasm] + phosphate [cytoplasm] + GDP [cytoplasm] + YDL210W [Golgi] | several | - | - | -
YDL210W_ALPtransport_sec_Apl6p_Aps3p_Apm3p_Apl5p_Vam3p_Clc1p_Chc1p_Arf1p_Swa2p_Vps1p_complex: YDL210W_mature_Direct vacuol transit pathway_Apl6p_Aps3p_Apm3p_Apl5p_Vam3p_Clc1p_Chc1p_Arf1p_Swa2p_Vps1p | 4 H2O [cytoplasm] + 4 GTP [cytoplasm] + YDL210W_mature [Golgi] → 4 H+ [cytoplasm] + 4 phosphate [cytoplasm] + 4 GDP [cytoplasm] + YDL210W_folding [vacuolar membrane] | several | - | - | -
r_1101_1_complex_formation | YDL210W_folding [vacuolar membrane] → r_1101_1_complex [cytoplasm] | several | - | - | -
r_1102_complex_formation | YDL210W_folding [vacuolar membrane] → r_1102_complex [cytoplasm] | several | - | - | -
YDL215C_importing_m: Importing YDL215C into m | YDL215C_peptide [cytoplasm] → YDL215C_peptide [mitochondrion] | several | - | - | -
YDL215C_subunit_export_m: export YDL215C subunit from m | YDL215C_subunit [mitochondrion] → YDL215C_subunit [cytoplasm] | several | - | - | -
YDL236W_importing_n: Importing YDL236W into n | YDL236W_peptide [cytoplasm] → YDL236W_peptide [nucleus] | several | - | - | -
YDL236W_subunit_export_n: export YDL236W subunit from n | YDL236W_subunit [nucleus] → YDL236W_subunit [cytoplasm] | several | - | - | -
YDL245C_Post_translation_PSTA_sec_BIP_NEFS_complex | 14 H2O [cytoplasm] + 14 ATP [cytoplasm] + YDL245C_translocate_3 [cytoplasm] → 14 H+ [cytoplasm] + 14 phosphate [cytoplasm] + 14 ADP [cytoplasm] + YDL245C [endoplasmic reticulum] | several | - | - | -
YDL245C_ERADL_sec_Sbh1p_Sss1p_Ssh1p_Cdc48p_Ubx2p_Ufd1p_Npl4p_complex: YDL245C_Survaliancecplx formation of misfoled protein_Yos9p_Hrd1p_Hrd3p | 8 Ubiquitin_for_Transfer [cytoplasm] + YDL245C_misf_G5 [endoplasmic reticulum] → 8 Ubiquitin [cytoplasm] + YDL245C_misf_G6 [cytoplasm] | several | - | - | -
YDL245C_COPII_ERGL_sec_Sec13p_Sec31p_Sec16p_Sed4p_Sec5p_Sec17p_complex: YDL245C_COPII_common_ERGLA_Sec12p_Sar1p_Sec23p_Sec24p_Erv29p COPII formation | YDL245C_COP_coated [endoplasmic reticulum] → YDL245C_COP_coated [cytoplasm] | several | - | - | -
YDL245C_COPII_ERGL_sec_Ypt1p_Uso1p_bug1p_Bet3p_Bet5p_Trs20p_Trs23p_Trs31p_Trs33p_complex: YDL245C_COPII_common_ERGLA_Ypt1p_Uso1p_bug1p_Bet3p_Bet5p_Trs20p_Trs23p_Trs31p_Trs33p COPII fusion | H2O [cytoplasm] + GTP [cytoplasm] + YDL245C_COP_coated [cytoplasm] → H+ [cytoplasm] + phosphate [cytoplasm] + GDP [cytoplasm] + YDL245C [Golgi] | several | - | - | -
YDL245C_LDSV_sec_Arf1p_Sec3p_Sec5p_Sec6p_Sec8p_Sec10p_Sec15p_Exo70p_Exo84p_Sec4p_Chc1p_Clc1p_complex: YDL245C mature LDSV Arf1p Sec3p Sec5p Sec6p Sec8p Sec10p Sec15p Exo70p Exo84p Sec4p Chc1p Clc1p | H2O [cytoplasm] + GTP [cytoplasm] + YDL245C_mature [Golgi] → H+ [cytoplasm] + phosphate [cytoplasm] + GDP [cytoplasm] + YDL245C_folding [cell envelope] | several | - | - | -
r_1134_1_complex_formation | YDL245C_folding [cell envelope] → r_1134_1_complex [cytoplasm] | several | - | - | -
r_1139_1_complex_formation | YDL245C_folding [cell envelope] → r_1139_1_complex [cytoplasm] | several | - | - | -
r_1166_1_complex_formation | YDL245C_folding [cell envelope] → r_1166_1_complex [cytoplasm] | several | - | - | -
r_1717_1_fwd_complex_formation | YDL245C_folding [cell envelope] → r_1717_1_fwd_complex [cytoplasm] | several | - | - | -
r_1717_1_rvs_complex_formation | YDL245C_folding [cell envelope] → r_1717_1_rvs_complex [cytoplasm] | several | - | - | -
r_1908_1_fwd_complex_formation | YDL245C_folding [cell envelope] → r_1908_1_fwd_complex [cytoplasm] | several | - | - | -
r_1908_1_rvs_complex_formation | YDL245C_folding [cell envelope] → r_1908_1_rvs_complex [cytoplasm] | several | - | - | -
r_1910_1_fwd_complex_formation | YDL245C_folding [cell envelope] → r_1910_1_fwd_complex [cytoplasm] | several | - | - | -
r_1910_1_rvs_complex_formation | YDL245C_folding [cell envelope] → r_1910_1_rvs_complex [cytoplasm] | several | - | - | -
r_2105_1_fwd_complex_formation | YDL245C_folding [cell envelope] → r_2105_1_fwd_complex [cytoplasm] | several | - | - | -
r_2105_1_rvs_complex_formation | YDL245C_folding [cell envelope] → r_2105_1_rvs_complex [cytoplasm] | several | - | - | -
r_4395_1_fwd_complex_formation | YDL245C_folding [cell envelope] → r_4395_1_fwd_complex [cytoplasm] | several | - | - | -
r_4395_1_rvs_complex_formation | YDL245C_folding [cell envelope] → r_4395_1_rvs_complex [cytoplasm] | several | - | - | -
YDL247W_Post_translation_PSTA_sec_BIP_NEFS_complex | 15 H2O [cytoplasm] + 15 ATP [cytoplasm] + YDL247W_translocate_3 [cytoplasm] → 15 H+ [cytoplasm] + 15 phosphate [cytoplasm] + 15 ADP [cytoplasm] + YDL247W [endoplasmic reticulum] | several | - | - | -
YDL247W_ERADL_sec_Sbh1p_Sss1p_Ssh1p_Cdc48p_Ubx2p_Ufd1p_Npl4p_complex: YDL247W_Survaliancecplx formation of misfoled protein_Yos9p_Hrd1p_Hrd3p | 8 Ubiquitin_for_Transfer [cytoplasm] + YDL247W_misf_G5 [endoplasmic reticulum] → 8 Ubiquitin [cytoplasm] + YDL247W_misf_G6 [cytoplasm] | several | - | - | -
YDL247W_COPII_ERGL_sec_Sec13p_Sec31p_Sec16p_Sed4p_Sec5p_Sec17p_complex: YDL247W_COPII_common_ERGLA_Sec12p_Sar1p_Sec23p_Sec24p_Erv29p COPII formation | YDL247W_COP_coated [endoplasmic reticulum] → YDL247W_COP_coated [cytoplasm] | several | - | - | -
YDL247W_COPII_ERGL_sec_Ypt1p_Uso1p_bug1p_Bet3p_Bet5p_Trs20p_Trs23p_Trs31p_Trs33p_complex: YDL247W_COPII_common_ERGLA_Ypt1p_Uso1p_bug1p_Bet3p_Bet5p_Trs20p_Trs23p_Trs31p_Trs33p COPII fusion | H2O [cytoplasm] + GTP [cytoplasm] + YDL247W_COP_coated [cytoplasm] → H+ [cytoplasm] + phosphate [cytoplasm] + GDP [cytoplasm] + YDL247W [Golgi] | several | - | - | -
YDL247W_LDSV_sec_Arf1p_Sec3p_Sec5p_Sec6p_Sec8p_Sec10p_Sec15p_Exo70p_Exo84p_Sec4p_Chc1p_Clc1p_complex: YDL247W mature LDSV Arf1p Sec3p Sec5p Sec6p Sec8p Sec10p Sec15p Exo70p Exo84p Sec4p Chc1p Clc1p | H2O [cytoplasm] + GTP [cytoplasm] + YDL247W_mature [Golgi] → H+ [cytoplasm] + phosphate [cytoplasm] + GDP [cytoplasm] + YDL247W_folding [cell envelope] | several | - | - | -
r_1166_2_complex_formation | YDL247W_folding [cell envelope] → r_1166_2_complex [cytoplasm] | several | - | - | -
r_1227_2_complex_formation | YDL247W_folding [cell envelope] → r_1227_2_complex [cytoplasm] | several | - | - | -
YDR009W_importing_n: Importing YDR009W into n | YDR009W_peptide [cytoplasm] → YDR009W_peptide [nucleus] | several | - | - | -
YDR009W_subunit_export_n: export YDR009W subunit from n | YDR009W_subunit [nucleus] → YDR009W_subunit [cytoplasm] | several | - | - | -
YDR019C_importing_m: Importing YDR019C into m | YDR019C_peptide [cytoplasm] → YDR019C_peptide [mitochondrion] | several | - | - | -
YDR019C_subunit_export_m: export YDR019C subunit from m | YDR019C_subunit [mitochondrion] → YDR019C_subunit [cytoplasm] | several | - | - | -
YDR035W_importing_n: Importing YDR035W into n | YDR035W_peptide [cytoplasm] → YDR035W_peptide [nucleus] | several | - | - | -
YDR035W_subunit_export_n: export YDR035W subunit from n | YDR035W_subunit [nucleus] → YDR035W_subunit [cytoplasm] | several | - | - | -
YDR036C_importing_m: Importing YDR036C into m | YDR036C_peptide [cytoplasm] → YDR036C_peptide [mitochondrion] | several | - | - | -
YDR036C_subunit_export_m: export YDR036C subunit from m | YDR036C_subunit [mitochondrion] → YDR036C_subunit [cytoplasm] | several | - | - | -
YDR038C_Post_translation_PSTA_sec_BIP_NEFS_complex | 27 H2O [cytoplasm] + 27 ATP [cytoplasm] + YDR038C_translocate_3 [cytoplasm] → 27 H+ [cytoplasm] + 27 phosphate [cytoplasm] + 27 ADP [cytoplasm] + YDR038C [endoplasmic reticulum] | several | - | - | -
YDR038C_ERADL_sec_Sbh1p_Sss1p_Ssh1p_Cdc48p_Ubx2p_Ufd1p_Npl4p_complex: YDR038C_Survaliancecplx formation of misfoled protein_Yos9p_Hrd1p_Hrd3p | 8 Ubiquitin_for_Transfer [cytoplasm] + YDR038C_misf_G5 [endoplasmic reticulum] → 8 Ubiquitin [cytoplasm] + YDR038C_misf_G6 [cytoplasm] | several | - | - | -
YDR038C_COPII_ERGL_sec_Sec13p_Sec31p_Sec16p_Sed4p_Sec5p_Sec17p_complex: YDR038C_COPII_common_ERGLA_Sec12p_Sar1p_Sec23p_Sec24p_Erv29p COPII formation | YDR038C_COP_coated [endoplasmic reticulum] → YDR038C_COP_coated [cytoplasm] | several | - | - | -
YDR038C_COPII_ERGL_sec_Ypt1p_Uso1p_bug1p_Bet3p_Bet5p_Trs20p_Trs23p_Trs31p_Trs33p_complex: YDR038C_COPII_common_ERGLA_Ypt1p_Uso1p_bug1p_Bet3p_Bet5p_Trs20p_Trs23p_Trs31p_Trs33p COPII fusion | H2O [cytoplasm] + GTP [cytoplasm] + YDR038C_COP_coated [cytoplasm] → H+ [cytoplasm] + phosphate [cytoplasm] + GDP [cytoplasm] + YDR038C [Golgi] | several | - | - | -
YDR038C_LDSV_sec_Arf1p_Sec3p_Sec5p_Sec6p_Sec8p_Sec10p_Sec15p_Exo70p_Exo84p_Sec4p_Chc1p_Clc1p_complex: YDR038C mature LDSV Arf1p Sec3p Sec5p Sec6p Sec8p Sec10p Sec15p Exo70p Exo84p Sec4p Chc1p Clc1p | H2O [cytoplasm] + GTP [cytoplasm] + YDR038C_mature [Golgi] → H+ [cytoplasm] + phosphate [cytoplasm] + GDP [cytoplasm] + YDR038C_folding [cell envelope] | several | - | - | -
r_4224_1_complex_formation | YDR038C_folding [cell envelope] → r_4224_1_complex [cytoplasm] | several | - | - | -
YDR039C_Post_translation_PSTA_sec_BIP_NEFS_complex | 27 H2O [cytoplasm] + 27 ATP [cytoplasm] + YDR039C_translocate_3 [cytoplasm] → 27 H+ [cytoplasm] + 27 phosphate [cytoplasm] + 27 ADP [cytoplasm] + YDR039C [endoplasmic reticulum] | several | - | - | -
YDR039C_ERADL_sec_Sbh1p_Sss1p_Ssh1p_Cdc48p_Ubx2p_Ufd1p_Npl4p_complex: YDR039C_Survaliancecplx formation of misfoled protein_Yos9p_Hrd1p_Hrd3p | 8 Ubiquitin_for_Transfer [cytoplasm] + YDR039C_misf_G5 [endoplasmic reticulum] → 8 Ubiquitin [cytoplasm] + YDR039C_misf_G6 [cytoplasm] | several | - | - | -
YDR039C_COPII_ERGL_sec_Sec13p_Sec31p_Sec16p_Sed4p_Sec5p_Sec17p_complex: YDR039C_COPII_common_ERGLA_Sec12p_Sar1p_Sec23p_Sec24p_Erv29p COPII formation | YDR039C_COP_coated [endoplasmic reticulum] → YDR039C_COP_coated [cytoplasm] | several | - | - | -
YDR039C_COPII_ERGL_sec_Ypt1p_Uso1p_bug1p_Bet3p_Bet5p_Trs20p_Trs23p_Trs31p_Trs33p_complex: YDR039C_COPII_common_ERGLA_Ypt1p_Uso1p_bug1p_Bet3p_Bet5p_Trs20p_Trs23p_Trs31p_Trs33p COPII fusion | H2O [cytoplasm] + GTP [cytoplasm] + YDR039C_COP_coated [cytoplasm] → H+ [cytoplasm] + phosphate [cytoplasm] + GDP [cytoplasm] + YDR039C [Golgi] | several | - | - | -
YDR039C_LDSV_sec_Arf1p_Sec3p_Sec5p_Sec6p_Sec8p_Sec10p_Sec15p_Exo70p_Exo84p_Sec4p_Chc1p_Clc1p_complex: YDR039C mature LDSV Arf1p Sec3p Sec5p Sec6p Sec8p Sec10p Sec15p Exo70p Exo84p Sec4p Chc1p Clc1p | H2O [cytoplasm] + GTP [cytoplasm] + YDR039C_mature [Golgi] → H+ [cytoplasm] + phosphate [cytoplasm] + GDP [cytoplasm] + YDR039C_folding [cell envelope] | several | - | - | -
r_4224_2_complex_formation | YDR039C_folding [cell envelope] → r_4224_2_complex [cytoplasm] | several | - | - | -
YDR040C_Post_translation_PSTA_sec_BIP_NEFS_complex | 27 H2O [cytoplasm] + 27 ATP [cytoplasm] + YDR040C_translocate_3 [cytoplasm] → 27 H+ [cytoplasm] + 27 phosphate [cytoplasm] + 27 ADP [cytoplasm] + YDR040C [endoplasmic reticulum] | several | - | - | -
YDR040C_ERADL_sec_Sbh1p_Sss1p_Ssh1p_Cdc48p_Ubx2p_Ufd1p_Npl4p_complex: YDR040C_Survaliancecplx formation of misfoled protein_Yos9p_Hrd1p_Hrd3p | 8 Ubiquitin_for_Transfer [cytoplasm] + YDR040C_misf_G5 [endoplasmic reticulum] → 8 Ubiquitin [cytoplasm] + YDR040C_misf_G6 [cytoplasm] | several | - | - | -
YDR040C_COPII_ERGL_sec_Sec13p_Sec31p_Sec16p_Sed4p_Sec5p_Sec17p_complex: YDR040C_COPII_common_ERGLA_Sec12p_Sar1p_Sec23p_Sec24p_Erv29p COPII formation | YDR040C_COP_coated [endoplasmic reticulum] → YDR040C_COP_coated [cytoplasm] | several | - | - | -
YDR040C_COPII_ERGL_sec_Ypt1p_Uso1p_bug1p_Bet3p_Bet5p_Trs20p_Trs23p_Trs31p_Trs33p_complex: YDR040C_COPII_common_ERGLA_Ypt1p_Uso1p_bug1p_Bet3p_Bet5p_Trs20p_Trs23p_Trs31p_Trs33p COPII fusion | H2O [cytoplasm] + GTP [cytoplasm] + YDR040C_COP_coated [cytoplasm] → H+ [cytoplasm] + phosphate [cytoplasm] + GDP [cytoplasm] + YDR040C [Golgi] | several | - | - | -
YDR040C_LDSV_sec_Arf1p_Sec3p_Sec5p_Sec6p_Sec8p_Sec10p_Sec15p_Exo70p_Exo84p_Sec4p_Chc1p_Clc1p_complex: YDR040C mature LDSV Arf1p Sec3p Sec5p Sec6p Sec8p Sec10p Sec15p Exo70p Exo84p Sec4p Chc1p Clc1p | H2O [cytoplasm] + GTP [cytoplasm] + YDR040C_mature [Golgi] → H+ [cytoplasm] + phosphate [cytoplasm] + GDP [cytoplasm] + YDR040C_folding [cell envelope] | several | - | - | -
r_4224_3_complex_formation | YDR040C_folding [cell envelope] → r_4224_3_complex [cytoplasm] | several | - | - | -
YDR044W_Post_translation_PSTA_sec_BIP_NEFS_complex | 8 H2O [cytoplasm] + 8 ATP [cytoplasm] + YDR044W_translocate_3 [cytoplasm] → 8 H+ [cytoplasm] + 8 phosphate [cytoplasm] + 8 ADP [cytoplasm] + YDR044W [endoplasmic reticulum] | several | - | - | -
YDR044W_ERADL_sec_Sbh1p_Sss1p_Ssh1p_Cdc48p_Ubx2p_Ufd1p_Npl4p_complex: YDR044W_DSB_Survaliancecplx formation of misfoled protein_Yos9p_Hrd1p_Hrd3p | 8 Ubiquitin_for_Transfer [cytoplasm] + YDR044W_DSB_misf_G5 [endoplasmic reticulum] → 8 Ubiquitin [cytoplasm] + YDR044W_DSB_misf_G6 [cytoplasm] | several | - | - | -
YDR044W_COPII_ERGL_sec_Sec13p_Sec31p_Sec16p_Sed4p_Sec5p_Sec17p_complex: YDR044W_DSB_COPII_common_ERGLA_Sec12p_Sar1p_Sec23p_Sec24p_Erv29p COPII formation | YDR044W_DSB_COP_coated [endoplasmic reticulum] → YDR044W_DSB_COP_coated [cytoplasm] | several | - | - | -
YDR044W_COPII_ERGL_sec_Ypt1p_Uso1p_bug1p_Bet3p_Bet5p_Trs20p_Trs23p_Trs31p_Trs33p_complex: YDR044W_DSB_COPII_common_ERGLA_Ypt1p_Uso1p_bug1p_Bet3p_Bet5p_Trs20p_Trs23p_Trs31p_Trs33p COPII fusion | H2O [cytoplasm] + GTP [cytoplasm] + YDR044W_DSB_COP_coated [cytoplasm] → H+ [cytoplasm] + phosphate [cytoplasm] + GDP [cytoplasm] + YDR044W_DSB [Golgi] | several | - | - | -
YDR044W_transportFromGolgiToOthercompartment: YDR044W DSB mature transportFromGolgiToOthercompartment | YDR044W_DSB_mature [Golgi] → YDR044W_folding [cytoplasm] | several | - | - | -
YDR046C_Post_translation_PSTA_sec_BIP_NEFS_complex | 15 H2O [cytoplasm] + 15 ATP [cytoplasm] + YDR046C_translocate_3 [cytoplasm] → 15 H+ [cytoplasm] + 15 phosphate [cytoplasm] + 15 ADP [cytoplasm] + YDR046C [endoplasmic reticulum] | several | - | - | -
YDR046C_ERADL_sec_Sbh1p_Sss1p_Ssh1p_Cdc48p_Ubx2p_Ufd1p_Npl4p_complex: YDR046C_Survaliancecplx formation of misfoled protein_Yos9p_Hrd1p_Hrd3p | 8 Ubiquitin_for_Transfer [cytoplasm] + YDR046C_misf_G5 [endoplasmic reticulum] → 8 Ubiquitin [cytoplasm] + YDR046C_misf_G6 [cytoplasm] | several | - | - | -
YDR046C_COPII_ERGL_sec_Sec13p_Sec31p_Sec16p_Sed4p_Sec5p_Sec17p_complex: YDR046C_COPII_common_ERGLA_Sec12p_Sar1p_Sec23p_Sec24p_Erv29p COPII formation | YDR046C_COP_coated [endoplasmic reticulum] → YDR046C_COP_coated [cytoplasm] | several | - | - | -
YDR046C_COPII_ERGL_sec_Ypt1p_Uso1p_bug1p_Bet3p_Bet5p_Trs20p_Trs23p_Trs31p_Trs33p_complex: YDR046C_COPII_common_ERGLA_Ypt1p_Uso1p_bug1p_Bet3p_Bet5p_Trs20p_Trs23p_Trs31p_Trs33p COPII fusion | H2O [cytoplasm] + GTP [cytoplasm] + YDR046C_COP_coated [cytoplasm] → H+ [cytoplasm] + phosphate [cytoplasm] + GDP [cytoplasm] + YDR046C [Golgi] | several | - | - | -
YDR046C_LDSV_sec_Arf1p_Sec3p_Sec5p_Sec6p_Sec8p_Sec10p_Sec15p_Exo70p_Exo84p_Sec4p_Chc1p_Clc1p_complex: YDR046C mature LDSV Arf1p Sec3p Sec5p Sec6p Sec8p Sec10p Sec15p Exo70p Exo84p Sec4p Chc1p Clc1p | H2O [cytoplasm] + GTP [cytoplasm] + YDR046C_mature [Golgi] → H+ [cytoplasm] + phosphate [cytoplasm] + GDP [cytoplasm] + YDR046C_folding [cell envelope] | several | - | - | -
r_1183_3_fwd_complex_formation | YDR046C_folding [cell envelope] → r_1183_3_fwd_complex [cytoplasm] | several | - | - | -
r_1183_3_rvs_complex_formation | YDR046C_folding [cell envelope] → r_1183_3_rvs_complex [cytoplasm] | several | - | - | -
r_1192_4_fwd_complex_formation | YDR046C_folding [cell envelope] → r_1192_4_fwd_complex [cytoplasm] | several | - | - | -
r_1192_4_rvs_complex_formation | YDR046C_folding [cell envelope] → r_1192_4_rvs_complex [cytoplasm] | several | - | - | -
r_1205_4_fwd_complex_formation | YDR046C_folding [cell envelope] → r_1205_4_fwd_complex [cytoplasm] | several | - | - | -
r_1205_4_rvs_complex_formation | YDR046C_folding [cell envelope] → r_1205_4_rvs_complex [cytoplasm] | several | - | - | -
r_1211_4_fwd_complex_formation | YDR046C_folding [cell envelope] → r_1211_4_fwd_complex [cytoplasm] | several | - | - | -
r_1211_4_rvs_complex_formation | YDR046C_folding [cell envelope] → r_1211_4_rvs_complex [cytoplasm] | several | - | - | -
r_1214_3_fwd_complex_formation | YDR046C_folding [cell envelope] → r_1214_3_fwd_complex [cytoplasm] | several | - | - | -
r_1214_3_rvs_complex_formation | YDR046C_folding [cell envelope] → r_1214_3_rvs_complex [cytoplasm] | several | - | - | -
r_1215_3_fwd_complex_formation | YDR046C_folding [cell envelope] → r_1215_3_fwd_complex [cytoplasm] | several | - | - | -
r_1215_3_rvs_complex_formation | YDR046C_folding [cell envelope] → r_1215_3_rvs_complex [cytoplasm] | several | - | - | -
r_1218_3_fwd_complex_formation | YDR046C_folding [cell envelope] → r_1218_3_fwd_complex [cytoplasm] | several | - | - | -
r_1218_3_rvs_complex_formation | YDR046C_folding [cell envelope] → r_1218_3_rvs_complex [cytoplasm] | several | - | - | -
r_1219_3_fwd_complex_formation | YDR046C_folding [cell envelope] → r_1219_3_fwd_complex [cytoplasm] | several | - | - | -
r_1219_3_rvs_complex_formation | YDR046C_folding [cell envelope] → r_1219_3_rvs_complex [cytoplasm] | several | - | - | -
r_1223_4_fwd_complex_formation | YDR046C_folding [cell envelope] → r_1223_4_fwd_complex [cytoplasm] | several | - | - | -
r_1223_4_rvs_complex_formation | YDR046C_folding [cell envelope] → r_1223_4_rvs_complex [cytoplasm] | several | - | - | -
r_1224_4_fwd_complex_formation | YDR046C_folding [cell envelope] → r_1224_4_fwd_complex [cytoplasm] | several | - | - | -
r_1224_4_rvs_complex_formation | YDR046C_folding [cell envelope] → r_1224_4_rvs_complex [cytoplasm] | several | - | - | -
YDR058C_importing_m: Importing YDR058C into m | YDR058C_peptide [cytoplasm] → YDR058C_peptide [mitochondrion] | several | - | - | -
YDR058C_subunit_export_m: export YDR058C subunit from m | YDR058C_subunit [mitochondrion] → YDR058C_subunit [cytoplasm] | several | - | - | -
YDR062W_Post_translation_PSTA_sec_BIP_NEFS_complex | 14 H2O [cytoplasm] + 14 ATP [cytoplasm] + YDR062W_translocate_3 [cytoplasm] → 14 H+ [cytoplasm] + 14 phosphate [cytoplasm] + 14 ADP [cytoplasm] + YDR062W [endoplasmic reticulum] | several | - | - | -
YDR062W_ERADM_sec_Sbh1p_Sss1p_Ssh1p_Cdc48p_Ubx2p_Ufd1p_Npl4p_complex | 8 Ubiquitin_for_Transfer [cytoplasm] + YDR062W_misf_G5 [endoplasmic reticulum] → 8 Ubiquitin [cytoplasm] + YDR062W_misf_G6 [cytoplasm] | several | - | - | -
YDR062W_COPII_ERGL_sec_Sec13p_Sec31p_Sec16p_Sed4p_Sec5p_Sec17p_complex: YDR062W_COPII_common_ERGLA_Sec12p_Sar1p_Sec23p_Sec24p_Erv29p COPII formation | YDR062W_COP_coated [endoplasmic reticulum] → YDR062W_COP_coated [cytoplasm] | several | - | - | -
YDR062W_COPII_ERGL_sec_Ypt1p_Uso1p_bug1p_Bet3p_Bet5p_Trs20p_Trs23p_Trs31p_Trs33p_complex: YDR062W_COPII_common_ERGLA_Ypt1p_Uso1p_bug1p_Bet3p_Bet5p_Trs20p_Trs23p_Trs31p_Trs33p COPII fusion | H2O [cytoplasm] + GTP [cytoplasm] + YDR062W_COP_coated [cytoplasm] → H+ [cytoplasm] + phosphate [cytoplasm] + GDP [cytoplasm] + YDR062W [Golgi] | several | - | - | -
YDR062W_GLER_COPI_formation_sec_Arf1p_Gea1p_Gea2p_Rer1p_Erd2p_Cop1p_Sec26p_Sec27p_Sec21p_Ret2p_Sec28p_Ret3p_complex: YDR062W mature GLER COPI formation Arf1p Gea1p Gea2p Rer1p Erd2p Cop1p Sec26p Sec27p Sec21p Ret2p Sec28p Ret3p | 2 H2O [cytoplasm] + 2 GTP [cytoplasm] + YDR062W_mature [Golgi] → 2 H+ [cytoplasm] + 2 phosphate [cytoplasm] + 2 GDP [cytoplasm] + YDR062W_mature_COPI_G1 [cytoplasm] | several | - | - | -
YDR062W_GLER_COPI_uncoating_and_fission_sec_Rer1p_Ret2p_Cop1p_Sec27p_Sec21p_Bet1p_complex: YDR062W mature GLER COPI uncoating and fission Rer1p Ret2p Cop1p Sec27p Sec21p Bet1p | YDR062W_mature_COPI_G1 [cytoplasm] → YDR062W_mature [endoplasmic reticulum] | several | - | - | -
YDR062W_GLER3_Final_demand: YDR062W_mature_GLER3_final demand | YDR062W_mature [endoplasmic reticulum] → YDR062W_folding [endoplasmic reticulum membrane] | several | - | - | -
r_0993_2_complex_formation | YDR062W_folding [endoplasmic reticulum membrane] + YMR296C_folding [endoplasmic reticulum membrane] → r_0993_2_complex [cytoplasm] | several | - | - | -
YDR093W_Post_translation_PSTA_sec_BIP_NEFS_complex | 40 H2O [cytoplasm] + 40 ATP [cytoplasm] + YDR093W_translocate_3 [cytoplasm] → 40 H+ [cytoplasm] + 40 phosphate [cytoplasm] + 40 ADP [cytoplasm] + YDR093W [endoplasmic reticulum] | several | - | - | -
YDR093W_ERADL_sec_Sbh1p_Sss1p_Ssh1p_Cdc48p_Ubx2p_Ufd1p_Npl4p_complex: YDR093W_Survaliancecplx formation of misfoled protein_Yos9p_Hrd1p_Hrd3p | 8 Ubiquitin_for_Transfer [cytoplasm] + YDR093W_misf_G5 [endoplasmic reticulum] → 8 Ubiquitin [cytoplasm] + YDR093W_misf_G6 [cytoplasm] | several | - | - | -
YDR093W_COPII_ERGL_sec_Sec13p_Sec31p_Sec16p_Sed4p_Sec5p_Sec17p_complex: YDR093W_COPII_common_ERGLA_Sec12p_Sar1p_Sec23p_Sec24p_Erv29p COPII formation | YDR093W_COP_coated [endoplasmic reticulum] → YDR093W_COP_coated [cytoplasm] | several | - | - | -
YDR093W_COPII_ERGL_sec_Ypt1p_Uso1p_bug1p_Bet3p_Bet5p_Trs20p_Trs23p_Trs31p_Trs33p_complex: YDR093W_COPII_common_ERGLA_Ypt1p_Uso1p_bug1p_Bet3p_Bet5p_Trs20p_Trs23p_Trs31p_Trs33p COPII fusion | H2O [cytoplasm] + GTP [cytoplasm] + YDR093W_COP_coated [cytoplasm] → H+ [cytoplasm] + phosphate [cytoplasm] + GDP [cytoplasm] + YDR093W [Golgi] | several | - | - | -
YDR093W_LDSV_sec_Arf1p_Sec3p_Sec5p_Sec6p_Sec8p_Sec10p_Sec15p_Exo70p_Exo84p_Sec4p_Chc1p_Clc1p_complex: YDR093W mature LDSV Arf1p Sec3p Sec5p Sec6p Sec8p Sec10p Sec15p Exo70p Exo84p Sec4p Chc1p Clc1p | H2O [cytoplasm] + GTP [cytoplasm] + YDR093W_mature [Golgi] → H+ [cytoplasm] + phosphate [cytoplasm] + GDP [cytoplasm] + YDR093W_folding [cell envelope] | several | - | - | -
r_4457_fwd_complex_formation | YDR093W_folding [cell envelope] → r_4457_fwd_complex [cytoplasm] | several | - | - | -
r_4457_rvs_complex_formation | YDR093W_folding [cell envelope] → r_4457_rvs_complex [cytoplasm] | several | - | - | -
YDR098C_importing_n: Importing YDR098C into n | YDR098C_peptide [cytoplasm] → YDR098C_peptide [nucleus] | several | - | - | -
YDR098C_subunit_export_n: export YDR098C subunit from n | YDR098C_subunit [nucleus] → YDR098C_subunit [cytoplasm] | several | - | - | -
YDR105C_co_translation_TC_sec_SPC_complex: YDR105C Signal peptidase | H2O [cytoplasm] + YDR105C_translocate_3 [cytoplasm] → YDR105C [endoplasmic reticulum] + YDR105C_sp [endoplasmic reticulum] | several | - | - | -